superpathway of chorismate metabolism in Bacteroides finegoldii DSM 17565
Subsystem of . (ModelSEED/MicrobiomeNotebooks), a genome-scale metabolic model of Bacteroides finegoldii DSM 17565. It holds 3 reactions and 3 genes.
The model file names no subsystems; reactions are grouped by the subsystem or pathway that their identifiers have in BiGG, VMH, KEGG or MetaCyc, so a group may be only a fragment of its pathway.

1. 1,4-dihydroxy-2-naphthoate octaprenyltransferase (rxn08333_c0), EC 2.5.1.74
   1-4-Dihydroxy-2-naphthoate + Farnesylfarnesylgeraniol → CO2 + PPi + 2-Demethylmenaquinol 8  (cytosol)
   Genes: DLBDDB_20255

2. S-adenosylmethione:2-demthylmenaquinole methyltransferase (menaquinone 8) (rxn08130_c0), EC 2.1.1.163
   S-Adenosyl-L-methionine + 2-Demethylmenaquinol 8 ⇌ S-Adenosyl-homocysteine + H+ + Menaquinol 8  (cytosol)
   Genes: DLBDDB_08755

3. GTP 7,8-8,9-dihydrolase (rxn00299_c0), EC 3.5.4.16
   H2O + GTP → Formate + H+ + 7,8-Dihydroneopterin 3'-triphosphate  (cytosol)
   Genes: DLBDDB_06965

Genes: DLBDDB_20255, DLBDDB_06965, DLBDDB_08755